Pathway: Cysteine and methionine metabolism - Methanosarcina barkeri Wiesmoor
KEGG pathway mbw00270
Organism: Methanosarcina barkeri Wiesmoor (Prokaryotes > Archaea > Methanobacteriota > Methanosarcina)
Projected from a reference pathway through KEGG orthologs, so not all of it need apply to this organism.
Class: Metabolism > Amino acid metabolism

Cysteine and methionine are sulfur-containing amino acids. Cysteine is synthesized from serine through different pathways in different organism groups. In bacteria and plants, cysteine is converted from serine (via acetylserine) by transfer of hydrogen sulfide. In animals, methionine-derived homocysteine is used as sulfur source and its condensation product with serine (cystathionine) is converted to cysteine. Cysteine is metabolized to pyruvate in multiple routes. Methionine is an essential amino acid, which animals cannot synthesize. In bacteria and plants, methionine is synthesized from aspartate. S-Adenosylmethionine (SAM), synthesized from methionine and ATP, is a methyl group donor in many important transfer reactions including DNA methylation for regulation of gene expression. SAM may also be used to regenerate methionine in the methionine salvage pathway.

## Cysteine biosynthesis, serine => cysteine (module M00021, complete in this genome)
1. L-Serine <=> O-Acetyl-L-serine. L-Serine + Acetyl-CoA <=> O-Acetyl-L-serine + CoA (R00586, EC 2.3.1.30). Catalysed by serine O-acetyltransferase: MSBRW_0528, MSBRW_2327, MSBRW_3616.
2. O-Acetyl-L-serine + Hydrogen sulfide => L-Cysteine. O-Acetyl-L-serine + Hydrogen sulfide <=> L-Cysteine + Acetate (R00897, EC 2.5.1.47). Catalysed by cysteine synthase: MSBRW_2326.

## Methionine biosynthesis, aspartate => homoserine => methionine (module M00017, partly present)
1. L-Aspartate => 4-Phospho-L-aspartate. ATP + L-Aspartate <=> ADP + 4-Phospho-L-aspartate (R00480, EC 2.7.2.4). Catalysed by aspartate kinase: MSBRW_0138.
2. 4-Phospho-L-aspartate => L-Aspartate 4-semialdehyde. L-Aspartate 4-semialdehyde + Orthophosphate + NADP+ <=> 4-Phospho-L-aspartate + NADPH + H+ (R02291, EC 1.2.1.11). Catalysed by aspartate-semialdehyde dehydrogenase: MSBRW_0241.
3. L-Aspartate 4-semialdehyde <=> L-Homoserine. L-Homoserine + NAD+ <=> L-Aspartate 4-semialdehyde + NADH + H+ (R01773, EC 1.1.1.3). Catalysed by homoserine dehydrogenase: MSBRW_2837. Alternatively: L-Homoserine + NADP+ <=> L-Aspartate 4-semialdehyde + NADPH + H+ (R01775, EC 1.1.1.3). Catalysed by homoserine dehydrogenase: MSBRW_2837.
4. L-Homoserine <=> O-Succinyl-L-homoserine. Succinyl-CoA + L-Homoserine <=> CoA + O-Succinyl-L-homoserine (R01777, EC 2.3.1.46). Catalysed by homoserine O-acetyltransferase/O-succinyltransferase: MSBRW_2320.
5. O-Succinyl-L-homoserine => L-Cystathionine. Reaction R03260. No gene is listed for this step.
6. From the product of step 3: L-Homoserine => O-Phospho-L-homoserine. Reaction R01771. No gene is listed for this step.
7. O-Phospho-L-homoserine => L-Cystathionine. Reaction R13363. No gene is listed for this step.
8. L-Cystathionine => L-Homocysteine. Reaction R01286. No gene is listed for this step.
9. L-Homocysteine => L-Methionine. 5-Methyltetrahydropteroyltri-L-glutamate + L-Homocysteine <=> Tetrahydropteroyltri-L-glutamate + L-Methionine (R04405, EC 2.1.1.14). Catalysed by 5-methyltetrahydropteroyltriglutamate--homocysteine methyltransferase: MSBRW_3697, MSBRW_3698.

## Further reactions
* L-Methionine => S-Adenosyl-L-methionine. Orthophosphate + Diphosphate + S-Adenosyl-L-methionine <=> ATP + L-Methionine + H2O (R00177, EC 2.5.1.6). Catalysed by S-adenosylmethionine synthetase: MSBRW_2874, MSBRW_3412.
* S-Methyl-5-thio-D-ribose 1-phosphate <=> S-Methyl-5-thio-D-ribulose 1-phosphate (R04420, EC 5.3.1.23). Catalysed by methylthioribose-1-phosphate isomerase: MSBRW_3680.
* L-Methionine => Methanethiol. L-Methionine + H2O <=> Methanethiol + Ammonia + 2-Oxobutanoate (R00654, EC 4.4.1.11). Catalysed by methionine-gamma-lyase: MSBRW_1715.
* Methanethiol => L-Methionine. O-Acetyl-L-homoserine + Methanethiol <=> L-Methionine + Acetate (R00651, EC 2.5.1.49). Catalysed by O-acetylhomoserine (thiol)-lyase: MSBRW_2321.
* 5'-Methylthioadenosine => 5'-S-Methyl-5'-thioinosine. 5'-Methylthioadenosine + H2O <=> 5'-S-Methyl-5'-thioinosine + Ammonia (R09660, EC 3.5.4.31). Catalysed by 5-methylthioadenosine/S-adenosylhomocysteine deaminase: MSBRW_1479.
* 5'-S-Methyl-5'-thioinosine => S-Methyl-5-thio-D-ribose 1-phosphate. 5'-S-Methyl-5'-thioinosine + Orthophosphate <=> Hypoxanthine + S-Methyl-5-thio-D-ribose 1-phosphate (R09668, EC 2.4.2.44). Catalysed by 5'-methylthioinosine phosphorylase: MSBRW_1140.
* L-Aspartate 4-semialdehyde => L-Homocysteine. Hydrogen sulfide + L-Aspartate 4-semialdehyde + 2 Reduced ferredoxin + 2 H+ <=> L-Homocysteine + H2O + 2 Oxidized ferredoxin (R12505, EC 2.8.1.16). Catalysed by L-aspartate semialdehyde sulfurtransferase: MSBRW_2654; L-aspartate semialdehyde sulfurtransferase ferredoxin: MSBRW_2653.
* L-Homocysteine => S-Inosyl-L-homocysteine. S-Inosyl-L-homocysteine + H2O <=> Inosine + L-Homocysteine (R12588, EC 3.13.1.9). Catalysed by S-inosyl-L-homocysteine hydrolase: MSBRW_1480.
* S-Inosyl-L-homocysteine => S-Adenosyl-L-homocysteine. S-Adenosyl-L-homocysteine + H2O <=> S-Inosyl-L-homocysteine + Ammonia (R00193, EC 3.5.4.28). Catalysed by 5-methylthioadenosine/S-adenosylhomocysteine deaminase: MSBRW_1479.
* L-Homoserine => O-Acetyl-L-homoserine. Acetyl-CoA + L-Homoserine <=> CoA + O-Acetyl-L-homoserine (R01776, EC 2.3.1.31). Catalysed by homoserine O-acetyltransferase/O-succinyltransferase: MSBRW_2320.
* O-Acetyl-L-homoserine => L-Homocysteine. O-Acetyl-L-homoserine + Hydrogen sulfide <=> L-Homocysteine + Acetate (R01287, EC 2.5.1.49). Catalysed by O-acetylhomoserine (thiol)-lyase: MSBRW_2321.
* O-Acetyl-L-homoserine => L-Homocysteine. O-Acetyl-L-homoserine + Thiosulfate + Thioredoxin + H+ <=> L-Homocysteine + Sulfite + Thioredoxin disulfide + Acetate (R02026). Catalysed by O-acetylhomoserine (thiol)-lyase: MSBRW_2321.
* 2-Oxobutanoate <=> (S)-2-Aminobutanoate. (S)-2-Aminobutanoate + 2-Oxoglutarate <=> 2-Oxobutanoate + L-Glutamate (R10991, EC 2.6.1.42). Catalysed by branched-chain amino acid aminotransferase: MSBRW_0427.
* 3-Sulfino-L-alanine => 3-Sulfinylpyruvate. 3-Sulfino-L-alanine + 2-Oxoglutarate <=> 3-Sulfinylpyruvate + L-Glutamate (R02619, EC 2.6.1.1). Catalysed by aspartate aminotransferase: MSBRW_1604, MSBRW_2656.
* L-Cysteine <=> Mercaptopyruvate. L-Cysteine + 2-Oxoglutarate <=> Mercaptopyruvate + Glutamate (R00896, EC 2.6.1.1). Catalysed by aspartate aminotransferase: MSBRW_1604, MSBRW_2656.
* L-Cysteate <=> 3-Sulfopyruvate. L-Cysteate + 2-Oxoglutarate <=> 3-Sulfopyruvate + L-Glutamate (R02433, EC 2.6.1.1). Catalysed by aspartate aminotransferase: MSBRW_1604, MSBRW_2656.
* O-Phospho-L-serine <=> 3-Phosphonooxypyruvate. O-Phospho-L-serine + 2-Oxoglutarate <=> 3-Phosphonooxypyruvate + L-Glutamate (R04173, EC 2.6.1.52). Catalysed by phosphoserine aminotransferase: MSBRW_3430.
* 3-Phosphonooxypyruvate <=> 3-Phospho-D-glycerate. 3-Phospho-D-glycerate + NAD+ <=> 3-Phosphonooxypyruvate + NADH + H+ (R01513, EC 1.1.1.95). Catalysed by D-3-phosphoglycerate dehydrogenase / 2-oxoglutarate reductase: MSBRW_3296.
* O-Phospho-L-serine => L-Cysteine. O-Phospho-L-serine + Hydrogen sulfide <=> L-Cysteine + Orthophosphate (R07274, EC 2.5.1.47). Catalysed by cysteine synthase: MSBRW_2326.
* (2R)-3-Sulfolactate <=> 3-Sulfopyruvate. (2R)-3-Sulfolactate + NAD+ <=> 3-Sulfopyruvate + NADH + H+ (R07136, EC 1.1.1.37). Catalysed by malate dehydrogenase: MSBRW_2990.

## Modules complete in this genome
* Cysteine biosynthesis, serine => cysteine (M00021)
